Cholesterol biosynthesis 2 in Homo sapiens
Subsystem of Generic genome-scale metabolic model of Homo sapiens (WalhoutLab/eFPA), a genome-scale metabolic model of Homo sapiens. It holds 4 reactions and 3 genes.

1. HMR_1533, EC 1.3.1.72
   5alpha-cholesta-7,24-dien-3beta-ol + H+ + NADPH → lathosterol + NADP+  (cytosol)
   Genes: DHCR24
   Evidence: PMID 7946524

2. HMR 1557, EC 1.14.21.6
   H+ + lathosterol + NADH + O2 → 2 H2O + NAD+ + provitamin D3  (cytosol)
   Genes: SC5D
   Evidence: PMID 11731337, 7946524

3. Cholesterol:NADP+ Delta7-Oxidoreductase, EC 1.3.1.21
   H+ + NADPH + provitamin D3 → cholesterol + NADP+  (cytosol)
   Genes: DHCR7
   Evidence: PMID 15670717, 7946524, 9465114

4. HMR_1558, EC 1.14.21.6
   H+ + lathosterol + NADPH + O2 → 2 H2O + NADP+ + provitamin D3  (cytosol)
   Genes: SC5D
   Evidence: PMID 11731337, 7946524

Genes: DHCR24, SC5D, DHCR7